One subsystem of AGORA2 Escherichia coli DEC14C, a genome-scale metabolic model of Escherichia coli DEC14C, version 2.01: 8 reactions and 18 genes.

1. Aminobutyraldehyde Dehydrogenase, EC 1.2.1.-, 1.2.1.19, 1.2.1.3
   4-Aminobutanal + Water + Nicotinamide adenine dinucleotide → 4-Aminobutanoate + 2 proton + Nicotinamide adenine dinucleotide - reduced  (cytosol)
   Genes: (WP_001075690.1 or WP_000183978.1 or WP_000153502.1 or WP_000115957.1) or BD97_RS15590 or (WP_000799956.1 or WP_001289162.1 or BD97_RS05395) or BD97_RS15710

2. 4-Aminobutyraldehyde:nad[c]+ oxidoreductase, EC 1.2.1.3
   4-Aminobutanal + Water + Nicotinamide adenine dinucleotide phosphate ⇌ 4-Aminobutanoate + 2 proton + Nicotinamide adenine dinucleotide phosphate - reduced  (cytosol)
   Genes: WP_001075690.1 or WP_000183978.1 or WP_000115957.1 or WP_000153502.1

3. Aspartate 1-Decarboxylase, EC 4.1.1.11, 4.1.1.15
   L-aspartate + proton → beta-alanine + Carbon dioxide  (cytosol)
   Genes: 868203.3.239.peg

4. beta-Alanyl-N(pai)-methyl-L-histidine hydrolase
   Anserine + Water ⇌ 3-Methylhistidine + beta-alanine  (cytosol)
   Genes: WP_000444561.1

5. N-(D-1-carboxyethyl)-beta-alanine:NAD+ oxidoreductase(beta-alanine-forming)
   beta-Alanopine + Water + Nicotinamide adenine dinucleotide ⇌ beta-alanine + proton + Nicotinamide adenine dinucleotide - reduced + Pyruvate  (cytosol)
   Genes: WP_000624375.1 or BD97_RS22415

6. N-Acetyl-beta-alanine amidohydrolase
   Water + N-Acetyl-beta-alanine ⇌ Acetate + beta-alanine  (cytosol)
   Genes: WP_000271170.1 or BD97_RS19285 or WP_001324786.1

7. beta-Alanyl-CoA cmmonia-lyase
   beta-Alanyl-CoA ⇌ proton + Ammonium + acryloyl-CoA(4-)  (cytosol)
   Genes: WP_001230082.1 or BD97_RS02260

8. Beta-Aminopropion Aldehyde:NAD+ Oxidoreductase
   beta-Aminopropion aldehyde + Water + Nicotinamide adenine dinucleotide → beta-alanine + 2 proton + Nicotinamide adenine dinucleotide - reduced  (cytosol)
   Genes: (WP_000183978.1 or WP_000115957.1 or WP_000153502.1 or WP_001075690.1) or BD97_RS15710

Subsystem: Beta-alanine metabolism